One subsystem of filtered-Reactions.tbl (DriesClose/Validation-PaRMMoSaHN), a genome-scale metabolic model of an organism or community that the file does not name: 3 reactions and 5 genes.

1. L-fucose aldose-ketose-isomerase, EC 5.3.1.25
   L-Fucose ⇌ L-Fuculose  (cytosol)
   Genes: OCPOBL_27075

2. ATP:L-fuculose 1-phosphotransferase, EC 2.7.1.51
   ATP + L-Fuculose → H+ + ADP + L-Fuculose1-phosphate  (cytosol)
   Genes: OCPOBL_25105 or OCPOBL_27080 or OCPOBL_28460

3. L-Fuculose-1-phosphate lactaldehyde-lyase, EC 4.1.2.17
   L-Fuculose1-phosphate ⇌ Glycerone-phosphate + L-Lactaldehyde  (cytosol)
   Genes: OCPOBL_27085

Genes: OCPOBL_27085, OCPOBL_27075, OCPOBL_25105, OCPOBL_27080, OCPOBL_28460

Subsystem: fucose degradation